449673.7 (emmamglass/ProbioticsAndWomensHealth): Pentose phosphate pathway
Organism: Bacteroides stercoris ATCC 43183
16 reactions and 21 genes.
The model file names no subsystems; reactions are grouped by the subsystem or pathway that their identifiers have in BiGG, VMH, KEGG or MetaCyc, so a group may be only a fragment of its pathway.
The model names genes by KEGG entries, such as bcel:BcellWH2_05214. These are probably homologs, not this organism's own genes.

1. 2-Dehydro-3-Deoxy-D-Gluconate-6-Phosphate D-Glyceraldehyde-3-Phosphate-Lyase, EC 4.1.2.-, 4.1.2.14
   2-Keto-3-deoxy-6-phosphogluconate <=> Pyruvate + Glyceraldehyde3-phosphate  (cytosol)
   Genes: bcel:BcellWH2_05214

2. 2-Deoxy-D-Ribose-5-Phosphate Acetaldehyde-Lyase (D-Glyceraldehyde-3-Phosphate-Forming), EC 4.1.2.4
   deoxyribose-5-phosphate <=> Acetaldehyde + Glyceraldehyde3-phosphate  (cytosol)
   Genes: bhl:Bache_0661

3. Transketolase, EC 2.2.1.1
   D-Xylulose5-phosphate + alpha-D-Ribose 5-phosphate <=> Sedoheptulose7-phosphate + Glyceraldehyde3-phosphate  (cytosol)
   Genes: bis:DXK01_019385

4. D-Fructose 6-phosphate:D-glyceraldehyde-3-phosphate glycolaldehyde transferase, EC 2.2.1.1
   D-Xylulose5-phosphate + D-Erythrose4-phosphate <=> Glyceraldehyde3-phosphate + 6-O-phosphonato-beta-D-fructofuranose  (cytosol)
   Genes: bis:DXK01_019385

5. Transaldolase, EC 2.2.1.2
   Glyceraldehyde3-phosphate + Sedoheptulose7-phosphate <=> D-fructose-6-phosphate + D-Erythrose4-phosphate  (cytosol)
   Genes: bcel:BcellWH2_01245

6. Phosphoglucomutase, EC 5.4.2.2, 5.4.2.7
   Ribose 1-phosphate <=> alpha-D-Ribose 5-phosphate  (cytosol)
   Genes: salx:SALLE_v1c03860 or bis:DXK01_014640

7. ATP:2-dehydro-3-deoxy-D-gluconate 6-phosphotransferase, EC 2.7.1.45
   ATP + 2-keto-3-deoxygluconate <=> 2-Dehydro-3-deoxy-D-galactonate 6-phosphate + ADP + H+  (cytosol)
   Genes: bun:Bun01g_29680 or bcel:BcellWH2_01150

8. Ribokinase, EC 2.7.1.15
   D-Ribose + ATP <=> ADP + H+ + ribose-5-phosphate  (cytosol)
   Genes: mbj:KQ51_01759 or efa:EF1922 or arf:AR1Y2_1673 or mcub:MCBB_0481 or pvg:CRN77_11395

9. 5-phosphoribose pyrophosphorylase, EC 2.7.6.1
   ATP + ribose-5-phosphate <=> AMP + H+ + PRPP  (cytosol)
   Genes: bun:Bun01g_27100

10. 5-phosphoribose isomerase, EC 5.3.1.6
   ribose-5-phosphate <=> D-Ribulose5-phosphate  (cytosol)
   Genes: bun:Bun01g_21730 or pcay:FRD00_24375

11. Phosphogluconate Dehydrogenase (Decarboxylating), EC 1.1.1.351, 1.1.1.44
   6-Phospho-D-gluconate + NADP <=> D-Ribulose5-phosphate + NADPH + CO2  (cytosol)
   Genes: bun:Bun01g_23390

12. Erythrose-4-Phosphate Epimerase, EC 5.1.3.1
   D-Ribulose5-phosphate <=> D-Xylulose5-phosphate  (cytosol)
   Genes: bun:Bun01g_00600

13. Deoxyribokinase, EC 2.7.1.15
   ADP + H+ + deoxyribose-5-phosphate <=> Thyminose + ATP  (cytosol)
   Genes: mbj:KQ51_01759 or efa:EF1922 or arf:AR1Y2_1673 or mcub:MCBB_0481 or pvg:CRN77_11395

14. ATP:(R)-glycerate 2-phosphotransferase, EC 2.7.1.-, 2.7.1.165, 2.7.1.31
   ATP + Glycerate <=> ADP + H+ + 2-Phospho-D-glycerate  (cytosol)
   Genes: bvs:BARVI_07400

15. 6-phosphoglucose dehydrogenase, EC 1.1.1.49
   NADP + beta-D-Glucose 6-phosphate <=> NADPH + H+ + 6-phospho-D-glucono-1-5-lactone  (cytosol)
   Genes: bcel:BcellWH2_00672

16. 6-Phosphogluconolactonase, EC 3.1.1.31
   6-phospho-D-glucono-1-5-lactone + H2O <=> H+ + 6-Phospho-D-gluconate  (cytosol)
   Genes: bhl:Bache_2718